Pyruvate metabolism in an organism or community that the file does not name
Subsystem of gapfilled_cpd15500_c0 (C-CoMP-STC/GEM-mit1002), a genome-scale metabolic model of an organism or community that the file does not name. It holds 13 reactions and 16 genes.
The model file names no subsystems; reactions are grouped by the subsystem or pathway that their identifiers have in BiGG, VMH, KEGG or MetaCyc, so a group may be only a fragment of its pathway.

- Phosphate + Oxaloacetate + H+ <=> H2O + CO2 + Phosphoenolpyruvate in the cytosol. phosphate:oxaloacetate carboxy-lyase (adding phosphate;phosphoenolpyruvate-forming) (EC 4.1.1.31), encoded by 3379.
- H2O + NAD + L-Lactaldehyde <=> NADH + 2 H+ + L-Lactate in the cytosol. (S)-lactaldehyde:NAD+ oxidoreductase (EC 1.2.1.-, 1.2.1.21, 1.2.1.22), encoded by 3191.
- 2 Cytochrome c3+ + L-Lactate <=> Pyruvate + 2 H+ + 2 Cytochrome c2+ in the cytosol. (S)-Lactate:ferricytochrome-c 2-oxidoreductase (EC 1.1.2.3), encoded by 3189 or 3602 or 3221.
- H2O + ATP + Pyruvate => Phosphate + AMP + Phosphoenolpyruvate + 3 H+ in the cytosol. ATP:pyruvate,water phosphotransferase (EC 2.7.9.2), encoded by 1741.
- NAD + D-Lactate <=> NADH + Pyruvate + H+ in the cytosol. (R)-Lactate:NAD+ oxidoreductase (EC 1.1.1.28), encoded by 3222 or 1895 or 2582.
- Acetyl-CoA + Formate <=> CoA + Pyruvate in the cytosol. Acetyl-CoA:formate C-acetyltransferase (EC 2.3.1.54), no gene assigned.
- L-Lactate <=> D-Lactate in the cytosol. lactate racemase (EC 5.1.2.1), no gene assigned.
- H2O + Acetylphosphate => Phosphate + Acetate + H+ in the cytosol. Acetyl phosphate phosphohydrolase (EC 3.6.1.7), encoded by 272.
- H2O + (R)-S-Lactoylglutathione => GSH + H+ + D-Lactate in the cytosol. (R)-S-Lactoylglutathione hydrolase (EC 3.1.2.6), encoded by 2409.
- (R)-S-Lactoylglutathione <=> GSH + 2-Oxopropanal in the cytosol. (R)-S-Lactoylglutathione methylglyoxal-lyase (isomerizing) (EC 4.4.1.5), encoded by 1210 or 2828.
- H2O + Acetyl-CoA + Glyoxalate => CoA + H+ + L-Malate in the cytosol. acetyl-CoA:glyoxylate C-acetyltransferase (thioester-hydrolysing, carboxymethyl-forming) (EC 2.3.3.9, 4.1.3.2), encoded by 2735.
- NAD + L-Malate => NADH + CO2 + Pyruvate in the cytosol. (S)-malate:NAD+ oxidoreductase (decarboxylating) (EC 1.1.1.38, 1.1.1.39), encoded by 439.
- NADP + L-Malate => NADPH + CO2 + Pyruvate in the cytosol. (S)-Malate:NADP+ oxidoreductase(oxaloacetate-decarboxylating) (EC 1.1.1.40), encoded by 3548.

Genes: 1741, 3379, 3222, 1895, 2582, 3189, 3602, 3221, 3191, 439, 272, 3548, 2409, 2735, 1210, 2828